Path2Models BMID000000142209: Fluorobenzoate degradation
Organism: Shimwellia blattae (strain ATCC 29907 / DSM 4481 / JCM 1650 / NBRC 105725 / CDC 9005-74)
13 reactions and 8 genes.
The model assigns no subsystems; reactions are grouped by the KEGG pathway of their KEGG reaction, so a group may be only a fragment of its pathway. Arrows are two-way because the pipeline did not curate directions.

1. 5-fluoromuconolactone lactonohydrolase (MNXR60664_i), EC 3.1.1.45
   H2O + 5-Fluoromuconolactone ⇌ 2 H(+) + maleylacetate + fluoride  (intracellular)
   Genes: EBL_c37600
   KEGG R08120

2. 4-fluoromuconolactone lactonohydrolase (MNXR60665_i), EC 3.1.1.45
   H2O + 4-Fluoromuconolactone ⇌ 2 H(+) + maleylacetate + fluoride  (intracellular)
   Genes: EBL_c37600
   KEGG R08121

3. 3-fluorocatechol:oxygen 1,2-oxidoreductase (MNXR17853_i), EC 1.13.11.1
   2 H(+) + 2-fluoromuconate ⇌ dioxygen + 3-fluorocatechol  (intracellular)
   Genes: EBL_c11380 or EBL_c18120
   KEGG R08114

4. 3-fluorocyclohexadiene-cis,cis-1,2-diol-1-carboxylate:NAD+oxidoreductase (decarboxylating) (MNXR60658_i), EC 1.3.1.25
   H(+) + NAD(+) + 3-Fluorocyclohexadiene-cis,cis-1,2-diol-1-carboxylate ⇌ H(+) + NADH(2-) + CO(2) + 3-fluorocatechol  (intracellular)
   Genes: EBL_c18160
   KEGG R08111

5. 4-fluorocyclohexadiene-cis,cis-1,2-diol-1-carboxylate:NAD+oxidoreductase (decarboxylating) (MNXR60660_i), EC 1.3.1.25
   H(+) + NAD(+) + 4-Fluorocyclohexadiene-cis,cis-1,2-diol-1-carboxylate ⇌ H(+) + NADH(2-) + CO(2) + 4-Fluorocatechol  (intracellular)
   Genes: EBL_c18160
   KEGG R08113

6. 5-Fluorocyclohexadiene-cis,cis-1,2-diol-1-carboxylate:NAD+oxidoreductase (decarboxylating) (MNXR60659_i), EC 1.3.1.25
   H(+) + NAD(+) + 5-Fluorocyclohexadiene-cis,cis-1,2-diol-1-carboxylate ⇌ H(+) + NADH(2-) + CO(2) + 4-Fluorocatechol  (intracellular)
   Genes: EBL_c18160
   KEGG R08112

7. 4-fluorocatechol:oxygen 1,2-oxidoreductase (MNXR44384_i), EC 1.13.11.1
   2 H(+) + 3-Fluoro-cis,cis-muconate ⇌ dioxygen + 4-Fluorocatechol  (intracellular)
   Genes: EBL_c11380 or EBL_c18120
   KEGG R08115

8. 3-fluorobenzoate,NADH:oxygen oxidoreductase (1,2-hydroxylating) (MNXR44379_i), EC 1.14.12.10
   H(+) + NADH(2-) + dioxygen + 3-fluorobenzoate ⇌ NAD(+) + 5-Fluorocyclohexadiene-cis,cis-1,2-diol-1-carboxylate  (intracellular)
   Genes: EBL_c18130 or EBL_c18140 or EBL_c18150
   KEGG R08109

9. 4-fluorobenzoate,NADH:oxygen oxidoreductase (1,2-hydroxylating) (MNXR44380_i), EC 1.14.12.10
   H(+) + NADH(2-) + dioxygen + 4-fluorobenzoate ⇌ NAD(+) + 4-Fluorocyclohexadiene-cis,cis-1,2-diol-1-carboxylate  (intracellular)
   Genes: EBL_c18130 or EBL_c18140 or EBL_c18150
   KEGG R08110

10. 2-fluorobenzoate,NADH:oxygen oxidoreductase (1,2-hydroxylating) (MNXR44376_i), EC 1.14.12.10
   H(+) + NADH(2-) + dioxygen + 2-fluorobenzoate ⇌ NAD(+) + 2-Fluorocyclohexadiene-cis,cis-1,2-diol-1-carboxylate  (intracellular)
   Genes: EBL_c18130 or EBL_c18140 or EBL_c18150
   KEGG R08100

11. 2-fluorobenzoate,NADH:oxygen oxidoreductase (1,2-hydroxylating) (MNXR44377_i), EC 1.14.12.10
   H(+) + NADH(2-) + dioxygen + 2-fluorobenzoate ⇌ NAD(+) + 6-Fluorocyclohexadiene-cis,cis-1,2-diol-1-carboxylate  (intracellular)
   Genes: EBL_c18130 or EBL_c18140 or EBL_c18150
   KEGG R08101

12. 3-fluorobenzoate,NADH:oxygen oxidoreductase (1,2-hydroxylating) (MNXR44378_i), EC 1.14.12.10
   H(+) + NADH(2-) + dioxygen + 3-fluorobenzoate ⇌ NAD(+) + 3-Fluorocyclohexadiene-cis,cis-1,2-diol-1-carboxylate  (intracellular)
   Genes: EBL_c18130 or EBL_c18140 or EBL_c18150
   KEGG R08108

13. 4-fluoromuconolactone lyase (decyclizing) (MNXR44385_i), EC 5.5.1.1
   H(+) + 3-Fluoro-cis,cis-muconate ⇌ 4-Fluoromuconolactone  (intracellular)
   Genes: EBL_c18100
   KEGG R08116